Purine catabolism in Enterococcus faecium UAA947
Subsystem of AGORA2 Enterococcus faecium UAA947, a genome-scale metabolic model of Enterococcus faecium UAA947, version 2.01. It holds 7 reactions and 6 genes.

1. 5aizc decarboxylase, EC 4.1.1.21
   5-amino-1-(5-phospho-D-ribosyl)imidazole-4-carboxylate + H+ → 5-amino-1-(5-phospho-D-ribosyl)imidazole + CO2  (cytosol)
   Genes: (U9E_RS06590 and U9E_RS06585) or U9E_RS06585 or U9E_RS06590
   MetaNetX MNXR81638

2. Purine-Nucleoside Phosphorylase (Deoxyadenosine), EC 2.4.2.1
   2-deoxyadenosine + phosphate ⇌ 2-Deoxy-D-ribose 1-phosphate + Adenine  (cytosol)
   Genes: U9E_RS03945 or U9E_RS03940
   Rhea 27745; KEGG R02557; MetaNetX MNXR103344

3. Purine-Nucleoside Phosphorylase (Deoxyguanosine), EC 2.4.2.1, 2.4.2.4
   Deoxyguanosine + phosphate ⇌ 2-Deoxy-D-ribose 1-phosphate + Guanine  (cytosol)
   Genes: U9E_RS03940 or U9E_RS03945
   Rhea 27741; KEGG R01969; MetaNetX MNXR103346

4. Purine-Nucleoside Phosphorylase (Deoxyinosine), EC 2.4.2.1, 2.4.2.4
   Deoxyinosine + phosphate ⇌ 2-Deoxy-D-ribose 1-phosphate + Hypoxanthine  (cytosol)
   Genes: U9E_RS03940 or U9E_RS03945
   Rhea 27753; KEGG R02748; MetaNetX MNXR103348

5. Purine-Nucleoside Phosphorylase (Inosine), EC 2.4.2.1, 2.4.2.15
   Inosine + phosphate ⇌ Hypoxanthine + alpha-D-Ribose 1-phosphate  (cytosol)
   Genes: U9E_RS03945 or U9E_RS03940
   Rhea 27649; KEGG R01863; MetaNetX MNXR103347

6. Purine-Nucleoside Phosphorylase (Guanosine), EC 2.4.2.1, 2.4.2.15
   Guanosine + phosphate ⇌ Guanine + alpha-D-Ribose 1-phosphate  (cytosol)
   Genes: U9E_RS03945 or U9E_RS03940
   Rhea 13236; KEGG R02147; MetaNetX MNXR103345

7. xanthine phosphoribosyltransferase, EC 2.4.2.22, 2.4.2.8
   5-Phospho-alpha-D-ribose 1-diphosphate + Xanthine → Diphosphate + Xanthosine 5-phosphate  (cytosol)
   Genes: U9E_RS05035 or U9E_RS06600
   KEGG R02142; MetaNetX MNXR105243

Genes: U9E_RS06590, U9E_RS06585, U9E_RS03945, U9E_RS03940, U9E_RS05035, U9E_RS06600